654.213 (emmamglass/ProbioticsAndWomensHealth): Chloroalkane and chloroalkene degradation
Organism: Aeromonas veronii
7 reactions and 11 genes.
The model file names no subsystems; reactions are grouped by the subsystem or pathway that their identifiers have in BiGG, VMH, KEGG or MetaCyc, so a group may be only a fragment of its pathway.
Identifiers like gpa:GPA_17780 are KEGG genes, often of other species, which seem to stand in for this genome's matching genes.

1. Reduced Ferredoxin:Acetylene Oxidoreductase (Atp-Hydrolysing) (rxn06926_c), EC 1.18.6.1
   Ethyne + H2O + ATP + H+ + Reducedferredoxin <-> Ethylene + ADP + Phosphate + Oxidizedferredoxin  (cytosol)
   Genes: gpa:GPA_17780 or mvn:Mevan_1152 or mka:MK1416 or dku:Desku_2205

2. Chloroacetaldehyde:NAD+ oxidoreductase (rxn03598_c), EC 1.2.1.-, 1.2.1.3
   2-Chloroethanal + H2O + NAD <-> Chloroacetic acid + NADH + 2 H+  (cytosol)
   Genes: bxe:Bxe_A0172

3. cis-1,3-Dichloropropene chlorohydrolase (rxn03669_c), EC 3.8.1.5
   cis-1,3-Dichloropropene + H2O <-> H+ + Cl- + cis-3-Chloro-2-propene-1-ol  (cytosol)
   Genes: dia:Dtpsy_1592

4. 1,2-Dichloroethane halidohydrolase (rxn03596_c), EC 3.8.1.5
   Dutch liquid + H2O <-> 2-Chloroethanol + H+ + Cl-  (cytosol)
   Genes: dia:Dtpsy_1592

5. trans-1,3-Dichloropropene chlorohydrolase (rxn03668_c), EC 3.8.1.5
   trans-1,3-Dichloropropene + H2O <-> trans-3-Chloro-2-propene-1-ol + H+ + Cl-  (cytosol)
   Genes: dia:Dtpsy_1592

6. cis-3-Chloro-2-propene-1-ol:NAD+ oxidoreductase (rxn14089_c), EC 1.1.1.1
   cis-3-Chloro-2-propene-1-ol + NAD <-> cis-3-Chloroallyl aldehyde + NADH + H+  (cytosol)
   Genes: asa:ASA_2860 or reh:H16_B1699 or avo:AMS64_12775 or aem:CK911_16415 or avo:AMS64_16375

7. rxn06890 (rxn06890_c), EC 1.2.1.3
   H2O + cis-3-Chloroallyl aldehyde -> cis-3-Chloroacrylic acid + 3 H+  (cytosol)
   Genes: bxe:Bxe_A0172

Genes: asa:ASA_2860, reh:H16_B1699, avo:AMS64_12775, aem:CK911_16415, avo:AMS64_16375, gpa:GPA_17780, mvn:Mevan_1152, mka:MK1416, dku:Desku_2205, bxe:Bxe_A0172, dia:Dtpsy_1592